Nitrogen metabolism in Achromobacter xylosoxidans
Subsystem of Achromobacter xylosoxidans GCA_001299175.1 (cristalzucsd/Achromobacter_xylosoxidans), a genome-scale metabolic model of Achromobacter xylosoxidans. It holds 16 reactions and 16 genes.
The model file names no subsystems; reactions are grouped by the subsystem or pathway that their identifiers have in BiGG, VMH, KEGG or MetaCyc, so a group may be only a fragment of its pathway.

reaction | equation | compartment | EC | gene rule | PMID
ALLTN: Allantoinase | H2O + Allantoin => H+ + Allantoate | cytoplasm | 3.5.2.5 | G_CUI86865__46__1 [CUI86865.1] | -
ALLTAMH2: Allantoate amidinohydrolase | 2 H+ + H2O + Allantoate => Ammonium + S-ureidoglycine + CO2 | cytoplasm | - | G_CUJ38783__46__1 [CUJ38783.1] | -
UGCIAMH: Ureidoglycine aminohydrolase | H2O + S-ureidoglycine => Ammonium + (-)-Ureidoglycolate | cytoplasm | - | - | -
UGLYCH: Ureidoglycolate hydrolase | 2 H+ + H2O + (-)-Ureidoglycolate => Glyoxylate + 2 Ammonium + CO2 | cytoplasm | 3.5.3.19, 3.5.1.116 | - | -
NODOy: Nitric oxide dioxygenase | 2 O2 + 2 Nitric oxide + NADPH => H+ + NADP+ + 2 Nitrate | cytoplasm | 1.14.12.17 | G_CUJ43106__46__1 [CUJ43106.1] | -
NITR: Nitrate reductase (NADH) | H+ + NADH + Nitrate <=> NAD+ + H2O + Nitrite | cytoplasm | 1.7.1.2 | G_CUI81956__46__1 [CUI81956.1] and G_CUI81956__46__1 [CUI81956.1] | -
NTRIR2y: Nitrate reductase (NADH) | 5 H+ + 3 NADPH + Nitrite <=> Ammonium + 3 NADP+ + 2 H2O | cytoplasm | 1.7.1.4 | G_CUI81919__46__1 [CUI81919.1] and G_CUI81939__46__1 [CUI81939.1] | -
NODOx: Nitric oxide dioxygenase | 2 O2 + 2 Nitric oxide + NADH => H+ + NAD+ + 2 Nitrate | cytoplasm | 1.14.12.17 | G_CUJ43106__46__1 [CUJ43106.1] | -
PEAMNOpp: Phenethylamine oxidase | Phenethylamine + H2O + O2 => Ammonium + Phenylacetaldehyde + Hydrogen peroxide | periplasm | 1.4.3.4, 1.4.3.22, 1.4.3.21, 1.4.3.6 | - | -
UREASE: Urea carboxylase | Urea + ATP + Bicarbonate <=> H+ + ADP + Phosphate + Allophanate | cytoplasm | 6.3.4.6 | G_CUJ32136__46__1 [CUJ32136.1] | -
ALPHNH: Allophanate hydrolase | 3 H+ + H2O + Allophanate <=> 2 Ammonium + 2 CO2 | cytoplasm | 3.5.1.54 | ((G_CUJ04704__46__1 [CUJ04704.1] or G_CUI90060__46__1 [CUI90060.1]) and (G_CUI90046__46__1 [CUI90046.1] or G_CUJ04692__46__1 [CUJ04692.1])) or G_CUJ32151__46__1 [CUJ32151.1] | -
NO3R1bpp: Nitrate reductase (Ubiquinol-8) | H2O [periplasm] + Nitrite [periplasm] + Ubiquinone-8 [cytoplasm] <=> Ubiquinol-8 [cytoplasm] + Nitrate [periplasm] | several | - | - | -
OXAMTC: Oxamate transcarbamoylase | Phosphate + Oxalureate => Oxamate + Carbamoyl phosphate | cytoplasm | 2.1.3.5 | G_CUJ44419__46__1 [CUJ44419.1] | -
CBMKr: Carbamate kinase | Ammonium + ATP + CO2 <=> 2 H+ + ADP + Carbamoyl phosphate | cytoplasm | 2.7.2.2 | G_CUI35285__46__1 [CUI35285.1] | -
CYNTAH: Cyanate aminohydrolase | 3 H+ + Cyanate + Bicarbonate => Ammonium + 2 CO2 | cytoplasm | 4.2.1.104 | G_CUI72728__46__1 [CUI72728.1] | -
FORA: Formamidase | H2O + Formamide => Ammonium + Formate | cytoplasm | 3.5.1.49 | G_CUI58894__46__1 [CUI58894.1] | -

Genes: G_CUI86865__46__1, G_CUJ43106__46__1, G_CUJ32136__46__1, G_CUJ04704__46__1, G_CUI90060__46__1, G_CUI90046__46__1, G_CUJ04692__46__1, G_CUJ32151__46__1, G_CUJ38783__46__1, G_CUJ44419__46__1, G_CUI81919__46__1, G_CUI81939__46__1, G_CUI35285__46__1, G_CUI72728__46__1, G_CUI58894__46__1, G_CUI81956__46__1